One subsystem of AGORA2 Salmonella enterica subsp enterica serovar Javiana str GA MM04042433, a genome-scale metabolic model of Salmonella enterica subsp enterica serovar Javiana str GA MM04042433, version 2.01: 4 reactions and 7 genes.

1. Diphosphomevalonate Decarboxylase, Cytosol
   (R)-5-Diphosphomevalonate + ATP => ADP + CO2 + Isopentenyl diphosphate + phosphate  (cytosol)
   Genes: WP_000137620.1

2. Isopentenyl-Diphosphate D-Isomerase, EC 5.3.3.2
   Isopentenyl diphosphate <=> Dimethylallyl diphosphate  (cytosol)
   Genes: SEEJ0720_RS30950 or WP_000133994.1

3. (2E,6E)-farnesyl-diphosphate diphosphate-lyase(alpha-farnesene-forming)
   Farnesyl diphosphate <=> alpha-Farnesene + Diphosphate  (cytosol)
   Genes: SEEJ0720_RS39740 or WP_000918457.1

4. Mevalonate Kinase (ATP) Cytosol
   ATP + (R)-mevalonate => (R)-5-phosphonatomevalonate(3-) + ADP + H+  (cytosol)
   Genes: WP_001527114.1 or SEEJ0720_RS44465

Subsystem: Squalene and cholesterol synthesis